beta-Alanine metabolism in Bacillus cereus F837/76
Subsystem of Path2Models BMID000000140619, a genome-scale metabolic model of Bacillus cereus F837/76. It holds 8 reactions and 13 genes.
The model assigns no subsystems; reactions are grouped by the KEGG pathway of their KEGG reaction, so a group may be only a fragment of its pathway. Arrows are two-way because the pipeline did not curate directions.

reaction | equation | compartment | EC | gene rule | PMID
MNXR4895_i: S-adenosylmethioninamine:spermidine 3-aminopropyltransferase | H(+) + 5'-S-methyl-5'-thioadenosine + spermine(4+) <=> spermidine(3+) + S-adenosylmethioninaminium | intracellular | 2.5.1.16, 2.5.1.22 | bcf_26070 or bcf_26960 | -
MNXR4088_i: (R)-Pantoate:beta-alanine ligase (AMP-forming) | H(+) + diphosphate(3-) + AMP + (R)-pantothenate <=> beta-alanine zwitterion + ATP + (R)-pantoate | intracellular | 6.3.2.1 | bcf_07795 or MetaCyc_GHGC_1559_MONOMER | -
MNXR32735_i: beta-alanine:2-oxoglutarate aminotransferase | 3-oxopropanoate + L-glutamate <=> beta-alanine zwitterion + 2-oxoglutarate | intracellular | 2.6.1.19, 2.6.1.55 | bcf_01850 or MetaCyc_GHGC_370_MONOMER | -
MNXR855_i: L-aspartate 1-carboxy-lyase (beta-alanine-forming) | H(+) + L-aspartate(1-) <=> CO(2) + beta-alanine zwitterion | intracellular | 4.1.1.11, 4.1.1.15 | bcf_07800 or MetaCyc_GHGC_1560_MONOMER | -
MNXR738_i: L-Alanine:3-oxopropanoate aminotransferase | 3-oxopropanoate + L-alanine zwitterion <=> beta-alanine zwitterion + pyruvate | intracellular | 2.6.1.18 | bcf_01850 | -
MNXR3607_i: 3-Oxopropanoate:NAD+ oxidoreductase (decarboxylating, CoA-acetylating) | CoA + 3-oxopropanoate + NAD(+) <=> NADH(2-) + CO(2) + acetyl-CoA(4-) | intracellular | 1.2.1.-, 1.2.1.18, 1.2.1.27 | bcf_11725 or bcf_12585 or MetaCyc_GHGC_2345_MONOMER or MetaCyc_GHGC_2517_MONOMER | -
MNXR5704_i: 3-Oxopropanoate:NADP+ oxidoreductase (decarboxylating, CoA-acetylating) | CO(2) + acetyl-CoA(4-) + NADPH <=> CoA + 3-oxopropanoate + NADP(+) | intracellular | 1.2.1.-, 1.2.1.18 | bcf_11725 or bcf_12585 | -
MNXR160_i: R03158 | H(+) + CoA + 3-hydroxypropanoate <=> 3-hydroxypropanoyl-CoA(4-) + H2O | intracellular | 3.1.2.4 | MetaCyc_GHGC_2347_MONOMER | -